Folate Metabolism in an organism or community that the file does not name
Subsystem of B2M17 (sirno/niche_expansion_data), a genome-scale metabolic model of an organism or community that the file does not name. It holds 14 reactions and 13 genes.
The model file names no subsystems; reactions are grouped by the subsystem or pathway that their identifiers have in BiGG, VMH, KEGG or MetaCyc, so a group may be only a fragment of its pathway.

1. Alkaline phosphatase  Dihydroneopterin (AKP1), EC 3.1.3.1
   2-Amino-4-hydroxy-6-(erythro-1,2,3-trihydroxypropyl)dihydropteridine triphosphate + 3 H2O -> Dihydroneopterin + 2 H+ + 3 Phosphate  (cytosol)
   Genes: SEED_fig_6666666_304719_peg_1194

2. Glycolaldehyde dehydrogenase (GCALDD), EC 1.2.1.21
   Glycolaldehyde + H2O + Nicotinamide adenine dinucleotide -> Glycolate + 2 H+ + Nicotinamide adenine dinucleotide - reduced  (cytosol)
   Genes: SEED_fig_6666666_304719_peg_131

3. 2-amino-4-hydroxy-6-hydroxymethyldihydropteridine diphosphokinase (HPPK)
   ATP + 2 Amino 4 hydroxy 6 hydroxymethyl 7 8 dihydropteridine -> AMP + H+ + 2 Amino 4 hydroxy 6 hydroxymethyl 7 8 dihydropteridine diphosphate C7H8N5O8P2  (cytosol)

4. Dihydropteroate synthase (FOLD3), EC 2.5.1.15
   4-Aminobenzoate + 2 Amino 4 hydroxy 6 hydroxymethyl 7 8 dihydropteridine diphosphate C7H8N5O8P2 -> Dihydropteroate + Diphosphate  (cytosol)
   Genes: SEED_fig_6666666_304719_peg_2284

5. Dihydrofolate reductase (DHFOR2)
   7,8-Dihydrofolate + Nicotinamide adenine dinucleotide phosphate <-> Nicotinamide adenine dinucleotide phosphate - reduced + Folate  (cytosol)
   Genes: SEED_fig_6666666_304719_peg_2195

6. Folate reductase (FOLR2), EC 1.5.1.3
   Nicotinamide adenine dinucleotide phosphate - reduced + Folate -> 7,8-Dihydrofolate + Nicotinamide adenine dinucleotide phosphate  (cytosol)

7. Aminomethyltransferase (FOMETRi), EC 2.1.2.10
   5-Formyltetrahydrofolate + H+ -> H2O + 5,10-Methenyltetrahydrofolate  (cytosol)
   Genes: SEED_fig_6666666_304719_peg_2032

8. Methenyltetrahydrofolate cyclohydrolase (MTHFC), EC 3.5.4.9
   H2O + 5,10-Methenyltetrahydrofolate <-> 10-Formyltetrahydrofolate + H+  (cytosol)
   Genes: SEED_fig_6666666_304719_peg_3301

9. Formyltetrahydrofolate deformylase (FTHFD), EC 3.5.1.10
   10-Formyltetrahydrofolate + H2O -> Formate + H+ + 5,6,7,8-Tetrahydrofolate  (cytosol)
   Genes: SEED_fig_6666666_304719_peg_1653

10. Formate-tetrahydrofolate ligase (FTHFLi), EC 6.3.4.3
   ATP + Formate + 5,6,7,8-Tetrahydrofolate -> 10-Formyltetrahydrofolate + ADP + Phosphate  (cytosol)
   Genes: SEED_fig_6666666_304719_peg_3301

11. Glycine Cleavage System (GLYCL), EC 2.1.2.10
   Glycine + Nicotinamide adenine dinucleotide + 5,6,7,8-Tetrahydrofolate -> CO2 + 5,10-Methylenetetrahydrofolate + Nicotinamide adenine dinucleotide - reduced + Ammonium  (cytosol)
   Genes: SEED_fig_6666666_304719_peg_2868 or (SEED_fig_6666666_304719_peg_1630 and SEED_fig_6666666_304719_peg_2646) or (SEED_fig_6666666_304719_peg_2868 and SEED_fig_6666666_304719_peg_830)

12. Methylenetetrahydrofolate dehydrogenase (NADP) (MTHFD), EC 1.5.1.5
   5,10-Methylenetetrahydrofolate + Nicotinamide adenine dinucleotide phosphate <-> 5,10-Methenyltetrahydrofolate + Nicotinamide adenine dinucleotide phosphate - reduced  (cytosol)
   Genes: SEED_fig_6666666_304719_peg_3301

13. Tetrahydrofolate aminomethyltransferase (THFAT), EC 2.1.2.10
   H2O + 5,10-Methenyltetrahydrofolate -> 5-Formyltetrahydrofolate + H+  (cytosol)
   Genes: SEED_fig_6666666_304719_peg_2564

14. 5 10 methylenetetrahydrofolatereductase  NADPH (MTHFR3), EC 1.5.1.20
   2 H+ + 5,10-Methylenetetrahydrofolate + Nicotinamide adenine dinucleotide phosphate - reduced -> 5-Methyltetrahydrofolate + Nicotinamide adenine dinucleotide phosphate  (cytosol)
   Genes: SEED_fig_6666666_304719_peg_2165

Genes: SEED_fig_6666666_304719_peg_1194, SEED_fig_6666666_304719_peg_2195, SEED_fig_6666666_304719_peg_2284, SEED_fig_6666666_304719_peg_2032, SEED_fig_6666666_304719_peg_1653, SEED_fig_6666666_304719_peg_3301, SEED_fig_6666666_304719_peg_131, SEED_fig_6666666_304719_peg_2868, SEED_fig_6666666_304719_peg_1630, SEED_fig_6666666_304719_peg_2646, SEED_fig_6666666_304719_peg_830, SEED_fig_6666666_304719_peg_2165, SEED_fig_6666666_304719_peg_2564